Energy Metabolism in Clostridium ventriculi 2789STDY5834858
Subsystem of EMBL GEMs Clostridium ventriculi 2789STDY5834858, a genome-scale metabolic model of Clostridium ventriculi 2789STDY5834858. It holds 6 reactions and 5 genes.
The model file names no subsystems; reactions are grouped by the subsystem or pathway that their identifiers have in BiGG, VMH, KEGG or MetaCyc, so a group may be only a fragment of its pathway.

1. Quinon:iron(III) oxidoreductase (FERIRDe)
   2 Fe3+ [extracellular space] + Ubiquinol [cytosol] => 2 Fe2+ [extracellular space] + 2 H+ [extracellular space] + Ubiquinone [cytosol]

2. NADH dehydrogenase (NADHDH)
   3 H+ [cytosol] + NADH [cytosol] + Ubiquinone [cytosol] => NAD+ [cytosol] + 2 H+ [extracellular space] + Ubiquinol [cytosol]
   Genes: WP_055257839.1

3. Ferredoxin NADPH linked hydrogenase (HYDFDN2r)
   2 H2 + NADP+ + Ferredoxin (oxidized form 4:2) <=> 3 H+ + NADPH + Ferredoxin (reduced form 4:2)  (cytosol)

4. NAD:FAD oxidoreductase (NADFADOR)
   FADH2 + 2 NAD+ + Ferredoxin (reduced form 4:2) <=> FAD + 2 NADH + Ferredoxin (oxidized form 4:2)  (cytosol)
   Genes: WP_055260105.1 and WP_055260106.1

5. Rubredoxin oxidoreductase (RDXR)
   NADH + 2 Rubredoxin oxidized => H+ + NAD+ + 2 Rubredoxin reduced  (cytosol)
   Genes: WP_055258238.1 and WP_055259103.1

6. Rubredoxin oxygen reductase (ROO)
   4 H+ + O2 + 4 Rubredoxin reduced => 2 H2O + 4 Rubredoxin oxidized  (cytosol)

Genes: WP_055260105.1, WP_055260106.1, WP_055257839.1, WP_055258238.1, WP_055259103.1